A KEGG organism pathway
Organism: Parastagonospora nodorum (Eukaryotes > Fungi > Ascomycetes > Dothideomycetes)
Derived from the reference map by orthology, which does not show that the pathway is active here.

[Reaction sequence 1]
1. beta-D-Glucose 6-phosphate => D-Glucono-1,5-lactone 6-phosphate. beta-D-Glucose 6-phosphate + NADP+ <=> D-Glucono-1,5-lactone 6-phosphate + NADPH + H+ (R02736, EC 1.1.1.363, 1.1.1.49). Catalysed by glucose-6-phosphate 1-dehydrogenase: SNOG_09416. Alternatively: beta-D-Glucose 6-phosphate + NAD+ <=> D-Glucono-1,5-lactone 6-phosphate + NADH + H+ (R10907, EC 1.1.1.363). Catalysed by glucose-6-phosphate 1-dehydrogenase: SNOG_09416.
2. D-Glucono-1,5-lactone 6-phosphate => 6-Phospho-D-gluconate. D-Glucono-1,5-lactone 6-phosphate + H2O <=> 6-Phospho-D-gluconate (R02035, EC 3.1.1.31). Catalysed by 6-phosphogluconolactonase: SNOG_00901.
3. 6-Phospho-D-gluconate => D-Ribulose 5-phosphate. 6-Phospho-D-gluconate + NADP+ <=> D-Ribulose 5-phosphate + CO2 + NADPH + H+ (R01528, EC 1.1.1.44). Catalysed by 6-phosphogluconate dehydrogenase: SNOG_00430, SNOG_15879. Alternatively: 6-Phospho-D-gluconate + NAD+ <=> D-Ribulose 5-phosphate + CO2 + NADH + H+ (R10221, EC 1.1.1.343). Catalysed by 6-phosphogluconate dehydrogenase: SNOG_00430, SNOG_15879.
4. D-Ribulose 5-phosphate <=> D-Xylulose 5-phosphate (R01529, EC 5.1.3.1). Catalysed by ribulose-phosphate 3-epimerase: SNOG_15151.
5. From the product of step 3: D-Ribulose 5-phosphate <=> D-Ribose 5-phosphate. D-Ribose 5-phosphate <=> D-Ribulose 5-phosphate (R01056, EC 5.3.1.6). Catalysed by ribose 5-phosphate isomerase A: SNOG_08729; ribose 5-phosphate isomerase B: SNOG_12759 (SNOG_12760).
6. D-Ribose 5-phosphate + D-Xylulose 5-phosphate <=> Sedoheptulose 7-phosphate + D-Glyceraldehyde 3-phosphate. Sedoheptulose 7-phosphate + D-Glyceraldehyde 3-phosphate <=> D-Ribose 5-phosphate + D-Xylulose 5-phosphate (R01641, EC 2.2.1.1). Catalysed by transketolase: SNOG_10083.
7. Sedoheptulose 7-phosphate + D-Glyceraldehyde 3-phosphate <=> D-Erythrose 4-phosphate + D-Fructose 6-phosphate (R08575, EC 2.2.1.2). Catalysed by transaldolase: SNOG_09682.
8. D-Erythrose 4-phosphate + D-Xylulose 5-phosphate <=> D-Fructose 6-phosphate + D-Glyceraldehyde 3-phosphate. D-Fructose 6-phosphate + D-Glyceraldehyde 3-phosphate <=> D-Erythrose 4-phosphate + D-Xylulose 5-phosphate (R01067, EC 2.2.1.1). Catalysed by transketolase: SNOG_10083.
9. D-Fructose 6-phosphate <=> alpha-D-Glucose 6-phosphate. alpha-D-Glucose 6-phosphate <=> D-Fructose 6-phosphate (R13199, EC 5.3.1.9). Catalysed by glucose-6-phosphate isomerase: SNOG_13608.
10. alpha-D-Glucose 6-phosphate <=> beta-D-Glucose 6-phosphate (R02739, EC 5.3.1.9). Catalysed by glucose-6-phosphate isomerase: SNOG_13608.

[Reaction sequence 2]
1. alpha-D-Glucose => alpha-D-Glucose 6-phosphate. ATP + alpha-D-Glucose <=> ADP + alpha-D-Glucose 6-phosphate (R01786, EC 2.7.1.1). Catalysed by hexokinase: SNOG_02549, SNOG_09534, SNOG_10832, SNOG_15620.
2. alpha-D-Glucose 6-phosphate <=> D-Fructose 6-phosphate. Reaction R13199 (SNOG_13608), as in step 9 of reaction sequence 1.
3. D-Fructose 6-phosphate => D-Fructose 1,6-bisphosphate. ATP + D-Fructose 6-phosphate <=> ADP + D-Fructose 1,6-bisphosphate (R00756, EC 2.7.1.11). Catalysed by 6-phosphofructokinase 1: SNOG_02539.
4. D-Fructose 1,6-bisphosphate <=> Glycerone phosphate + D-Glyceraldehyde 3-phosphate (R01068, EC 4.1.2.13). Catalysed by fructose-bisphosphate aldolase, class II: SNOG_00832, SNOG_08226, SNOG_13232.
5. Glycerone phosphate <=> D-Glyceraldehyde 3-phosphate. D-Glyceraldehyde 3-phosphate <=> Glycerone phosphate (R01015, EC 5.3.1.1). Catalysed by triosephosphate isomerase (TIM): SNOG_12689, SNOG_15994.
6. D-Glyceraldehyde 3-phosphate <=> 3-Phospho-D-glyceroyl phosphate. D-Glyceraldehyde 3-phosphate + Orthophosphate + NAD+ <=> 3-Phospho-D-glyceroyl phosphate + NADH + H+ (R01061, EC 1.2.1.12). Catalysed by glyceraldehyde 3-phosphate dehydrogenase (phosphorylating): SNOG_01278.
7. 3-Phospho-D-glyceroyl phosphate <=> 3-Phospho-D-glycerate. ATP + 3-Phospho-D-glycerate <=> ADP + 3-Phospho-D-glyceroyl phosphate (R01512, EC 2.7.2.3). Catalysed by phosphoglycerate kinase: SNOG_07136.
8. 3-Phospho-D-glycerate <=> 2-Phospho-D-glycerate. 2-Phospho-D-glycerate <=> 3-Phospho-D-glycerate (R01518, EC 5.4.2.12). Catalysed by 2,3-bisphosphoglycerate-independent phosphoglycerate mutase: SNOG_15777.
9. 2-Phospho-D-glycerate <=> Phosphoenolpyruvate. 2-Phospho-D-glycerate <=> Phosphoenolpyruvate + H2O (R00658, EC 4.2.1.11). Catalysed by enolase 1/2/3: SNOG_03571.
10. Phosphoenolpyruvate => Pyruvate. ATP + Pyruvate <=> ADP + Phosphoenolpyruvate (R00200, EC 2.7.1.40). Catalysed by pyruvate kinase: SNOG_00819.

[Reaction sequence 3]
1. Acetyl-CoA + Oxaloacetate <=> Citrate. Citrate + CoA <=> Acetyl-CoA + H2O + Oxaloacetate (R00351, EC 2.3.3.1, 2.3.3.5). Catalysed by citrate synthase: SNOG_01742, SNOG_07690.
2. Citrate => Isocitrate. Citrate <=> cis-Aconitate + H2O (R01325, EC 4.2.1.3). Catalysed by aconitate hydratase: SNOG_12234. Then: Isocitrate <=> cis-Aconitate + H2O (R01900, EC 4.2.1.3). Catalysed by aconitate hydratase: SNOG_12234. Alternatively: Citrate <=> Isocitrate (R01324, EC 4.2.1.3). Catalysed by aconitate hydratase: SNOG_12234.
3. Isocitrate => 2-Oxoglutarate. Isocitrate + NADP+ <=> Oxalosuccinate + NADPH + H+ (R01899, EC 1.1.1.42). Catalysed by isocitrate dehydrogenase: SNOG_01446. Then: Oxalosuccinate <=> 2-Oxoglutarate + CO2 (R00268, EC 1.1.1.42). Catalysed by isocitrate dehydrogenase: SNOG_01446. Alternatively: Isocitrate + NADP+ <=> 2-Oxoglutarate + CO2 + NADPH + H+ (R00267, EC 1.1.1.42). Catalysed by isocitrate dehydrogenase: SNOG_01446. Alternatively: Isocitrate + NAD+ <=> 2-Oxoglutarate + CO2 + NADH + H+ (R00709, EC 1.1.1.41). Catalysed by isocitrate dehydrogenase (NAD+): SNOG_03647, SNOG_06082.
4. 2-Oxoglutarate + Enzyme N6-(lipoyl)lysine => [Dihydrolipoyllysine-residue succinyltransferase] S-succinyldihydrolipoyllysine. 2-Oxoglutarate + Thiamin diphosphate <=> 3-Carboxy-1-hydroxypropyl-ThPP + CO2 (R00621, EC 1.2.4.2). Catalysed by 2-oxoglutarate dehydrogenase E1 component: SNOG_14343. Then: 3-Carboxy-1-hydroxypropyl-ThPP + Enzyme N6-(lipoyl)lysine <=> [Dihydrolipoyllysine-residue succinyltransferase] S-succinyldihydrolipoyllysine + Thiamin diphosphate (R03316, EC 1.2.4.2). Catalysed by 2-oxoglutarate dehydrogenase E1 component: SNOG_14343. Alternatively: 2-Oxoglutarate + Enzyme N6-(lipoyl)lysine <=> [Dihydrolipoyllysine-residue succinyltransferase] S-succinyldihydrolipoyllysine + CO2 (R01700, EC 1.2.4.2). Catalysed by 2-oxoglutarate dehydrogenase E1 component: SNOG_14343.
5. [Dihydrolipoyllysine-residue succinyltransferase] S-succinyldihydrolipoyllysine => Succinyl-CoA + Enzyme N6-(dihydrolipoyl)lysine. Succinyl-CoA + Enzyme N6-(dihydrolipoyl)lysine <=> CoA + [Dihydrolipoyllysine-residue succinyltransferase] S-succinyldihydrolipoyllysine (R02570, EC 2.3.1.61). Catalysed by 2-oxoglutarate dehydrogenase E2 component (dihydrolipoamide succinyltransferase): SNOG_14609.
6. Enzyme N6-(dihydrolipoyl)lysine => Enzyme N6-(lipoyl)lysine. Enzyme N6-(dihydrolipoyl)lysine + NAD+ <=> Enzyme N6-(lipoyl)lysine + NADH + H+ (R07618, EC 1.8.1.4). Catalysed by dihydrolipoyl dehydrogenase: SNOG_02707.
7. Succinyl-CoA <=> Succinate. GTP + Succinate + CoA <=> GDP + Orthophosphate + Succinyl-CoA (R00432, EC 6.2.1.4). Catalysed by succinyl-CoA synthetase alpha subunit: SNOG_08494, SNOG_15384; succinyl-CoA synthetase beta subunit: SNOG_07991. Alternatively: ITP + Succinate + CoA <=> IDP + Orthophosphate + Succinyl-CoA (R00727, EC 6.2.1.4). Catalysed by succinyl-CoA synthetase alpha subunit: SNOG_08494, SNOG_15384; succinyl-CoA synthetase beta subunit: SNOG_07991.
8. Succinate <=> Fumarate. Quinone + Succinate <=> Hydroquinone + Fumarate (R02164, EC 1.3.5.1). Catalysed by succinate dehydrogenase (ubiquinone) flavoprotein subunit: SNOG_07394 (SNOG_07395), SNOG_16546 (SNOG_16547); succinate dehydrogenase (ubiquinone) iron-sulfur subunit: SNOG_03351; succinate dehydrogenase (ubiquinone) cytochrome b560 subunit: SNOG_11157; succinate dehydrogenase (ubiquinone) membrane anchor subunit: SNOG_11620.
9. Fumarate <=> (S)-Malate. (S)-Malate <=> Fumarate + H2O (R01082, EC 4.2.1.2). Catalysed by fumarate hydratase, class II: SNOG_07423.
10. (S)-Malate <=> Oxaloacetate. (S)-Malate + NAD+ <=> Oxaloacetate + NADH + H+ (R00342, EC 1.1.1.37). Catalysed by malate dehydrogenase: SNOG_05974, SNOG_09027.

[Reaction sequence 4]
1. Propanoyl-CoA => Propenoyl-CoA. Propanoyl-CoA + Oxygen <=> Propenoyl-CoA + Hydrogen peroxide (R12356, EC 1.3.3.6). Catalysed by acyl-CoA oxidase: SNOG_05063, SNOG_05259.
2. Propenoyl-CoA => 3-Hydroxypropionyl-CoA. 3-Hydroxypropionyl-CoA <=> Propenoyl-CoA + H2O (R03045, EC 4.2.1.17, 4.2.1.-). Catalysed by enoyl-CoA hydratase: SNOG_08117; multifunctional beta-oxidation protein: SNOG_13654.
3. 3-Hydroxypropionyl-CoA => 3-Hydroxypropanoate. 3-Hydroxypropanoate + CoA <=> 3-Hydroxypropionyl-CoA + H2O (R03158, EC 3.1.2.4). Catalysed by 3-hydroxyisobutyryl-CoA hydrolase: SNOG_10252.
4. 3-Hydroxypropanoate => 3-Oxopropanoate. 3-Hydroxypropanoate + NAD+ <=> 3-Oxopropanoate + NADH + H+ (R01608, EC 1.1.1.59). Catalysed by 3-hydroxyisobutyrate/3-hydroxypropionate dehydrogenase: SNOG_04145, SNOG_05709, SNOG_05712, SNOG_08720.
5. 3-Oxopropanoate => Acetyl-CoA. 3-Oxopropanoate + CoA + NAD+ <=> Acetyl-CoA + CO2 + NADH + H+ (R00705, EC 1.2.1.18, 1.2.1.27). Catalysed by malonate-semialdehyde dehydrogenase (acetylating) / methylmalonate-semialdehyde dehydrogenase: SNOG_04386. Alternatively: 3-Oxopropanoate + CoA + NADP+ <=> Acetyl-CoA + CO2 + NADPH + H+ (R00706, EC 1.2.1.18). Catalysed by malonate-semialdehyde dehydrogenase (acetylating) / methylmalonate-semialdehyde dehydrogenase: SNOG_04386.

[Reaction sequence 5]
1. Formaldehyde => Glycerone. D-Xylulose 5-phosphate + Formaldehyde <=> D-Glyceraldehyde 3-phosphate + Glycerone (R01440, EC 2.2.1.3). Catalysed by dihydroxyacetone synthase: SNOG_09852.
2. Glycerone => Glycerone phosphate. ATP + Glycerone <=> ADP + Glycerone phosphate (R01011, EC 2.7.1.29). Catalysed by triose/dihydroxyacetone kinase / FAD-AMP lyase (cyclizing): SNOG_10035, SNOG_10451.
3. Glycerone phosphate <=> D-Fructose 1,6-bisphosphate. Reaction R01068 (SNOG_00832, SNOG_08226, SNOG_13232), as in step 4 of reaction sequence 2.
4. D-Fructose 1,6-bisphosphate => D-Fructose 6-phosphate. D-Fructose 1,6-bisphosphate + H2O <=> D-Fructose 6-phosphate + Orthophosphate (R00762, EC 3.1.3.11). Catalysed by fructose-1,6-bisphosphatase I: SNOG_14341 (SNOG_14342).

[Reaction sequence 6]
1. Acetyl-CoA + Oxaloacetate <=> Citrate. Reaction R00351 (SNOG_01742, SNOG_07690), as in step 1 of reaction sequence 3.
2. Citrate => cis-Aconitate. Reaction R01325 (SNOG_12234), as in step 2 of reaction sequence 3.
3. cis-Aconitate => Isocitrate. Reaction R01900 (SNOG_12234), as in step 2 of reaction sequence 3.
4. Isocitrate => Glyoxylate. Isocitrate <=> Succinate + Glyoxylate (R00479, EC 4.1.3.1). Catalysed by isocitrate/methylisocitrate lyase: SNOG_05626, SNOG_07689.
5. Acetyl-CoA + Glyoxylate <=> (S)-Malate. (S)-Malate + CoA <=> Acetyl-CoA + H2O + Glyoxylate (R00472, EC 2.3.3.9). Catalysed by malate synthase: AY508881 (SNOG_07548).
6. (S)-Malate <=> Oxaloacetate. Reaction R00342 (SNOG_05974, SNOG_09027), as in step 10 of reaction sequence 3.

[Reaction sequence 7]
1. Glycine + Lipoylprotein <=> [Protein]-S8-aminomethyldihydrolipoyllysine + CO2 (R03425, EC 1.4.4.2). Catalysed by glycine cleavage system P protein (glycine dehydrogenase): SNOG_08221.
2. [Protein]-S8-aminomethyldihydrolipoyllysine + Tetrahydrofolate <=> Dihydrolipoylprotein + 5,10-Methylenetetrahydrofolate + Ammonia (R04125, EC 2.1.2.10). Catalysed by glycine cleavage system T protein (aminomethyltransferase): SNOG_07231.
3. Dihydrolipoylprotein => Lipoylprotein. Dihydrolipoylprotein + NAD+ <=> Lipoylprotein + NADH + H+ (R03815, EC 1.8.1.4). Catalysed by dihydrolipoyl dehydrogenase: SNOG_02707.
4. From the substrate of step 2: Glycine + Tetrahydrofolate => Ammonia + 5,10-Methylenetetrahydrofolate. Glycine + Tetrahydrofolate + NAD+ <=> 5,10-Methylenetetrahydrofolate + Ammonia + CO2 + NADH + H+ (R01221, EC 1.4.1.27). Catalysed by glycine cleavage system P protein (glycine dehydrogenase): SNOG_08221; dihydrolipoyl dehydrogenase: SNOG_02707; glycine cleavage system T protein (aminomethyltransferase): SNOG_07231; glycine cleavage system H protein: SNOG_10362.

[Reaction sequence 8]
1. 3-Phospho-D-glycerate => 3-Phosphonooxypyruvate. 3-Phospho-D-glycerate + NAD+ <=> 3-Phosphonooxypyruvate + NADH + H+ (R01513, EC 1.1.1.95). Catalysed by D-3-phosphoglycerate dehydrogenase / 2-oxoglutarate reductase: SNOG_09415, SNOG_13160.
2. 3-Phosphonooxypyruvate => O-Phospho-L-serine. O-Phospho-L-serine + 2-Oxoglutarate <=> 3-Phosphonooxypyruvate + L-Glutamate (R04173, EC 2.6.1.52). Catalysed by phosphoserine aminotransferase: SNOG_01132.
3. O-Phospho-L-serine => L-Serine. O-Phospho-L-serine + H2O <=> L-Serine + Orthophosphate (R00582, EC 3.1.3.3). Catalysed by phosphoserine phosphatase: SNOG_11778.

[Reaction sequence 9 (genes listed for only part of it)]
1. D-Ribulose 1,5-bisphosphate => 2-Phosphoglycolate + 3-Phospho-D-glycerate. Reaction R03140. No gene is listed for this step.
2. 2-Phosphoglycolate => Glycolate. Reaction R01334. No gene is listed for this step.
3. Glycolate + Oxygen <=> Glyoxylate + Hydrogen peroxide (R00475, EC 1.1.3.15). Catalysed by (S)-2-hydroxy-acid oxidase: SNOG_16101.
4. Hydrogen peroxide => Oxygen. 2 Hydrogen peroxide <=> Oxygen + 2 H2O (R00009, EC 1.11.1.6). Catalysed by catalase: SNOG_03173, SNOG_03222 (SNOG_03223), SNOG_14133, SNOG_14863.
5. From the product of step 3: Glyoxylate + L-Glutamate => 2-Oxoglutarate + Glycine. Glycine + 2-Oxoglutarate <=> Glyoxylate + L-Glutamate (R00372, EC 2.6.1.44). Catalysed by alanine-glyoxylate transaminase / serine-glyoxylate transaminase / serine-pyruvate transaminase: SNOG_05049.
Alternative to step 5: Glyoxylate => Glycine. L-Alanine + Glyoxylate <=> Pyruvate + Glycine (R00369, EC 2.6.1.44). Catalysed by alanine-glyoxylate transaminase / serine-glyoxylate transaminase / serine-pyruvate transaminase: SNOG_05049.
6. Glycine => L-Serine. 5,10-Methylenetetrahydrofolate + Glycine + H2O <=> Tetrahydrofolate + L-Serine (R00945, EC 2.1.2.1). Catalysed by glycine hydroxymethyltransferase: SNOG_02898, SNOG_12110.
7. L-Serine + Glyoxylate <=> Hydroxypyruvate + Glycine (R00588, EC 2.6.1.45). Catalysed by alanine-glyoxylate transaminase / serine-glyoxylate transaminase / serine-pyruvate transaminase: SNOG_05049.
8. Hydroxypyruvate => D-Glycerate. Reaction R01388 or R01392. No gene is listed for this step.
9. D-Glycerate => 3-Phospho-D-glycerate. ATP + D-Glycerate <=> ADP + 3-Phospho-D-glycerate (R01514, EC 2.7.1.31). Catalysed by D-glycerate 3-kinase: SNOG_04850.
10. From the product of step 7: Glycine => Ammonia. Reaction R01221 (SNOG_08221, SNOG_02707, SNOG_07231, SNOG_10362), as in step 4 of reaction sequence 7.

[Reaction sequence 10 (genes listed for only part of it)]
1. Phosphoenolpyruvate => Oxaloacetate. Reaction R00345. No gene is listed for this step.
2. Oxaloacetate <=> L-Aspartate. L-Aspartate + 2-Oxoglutarate <=> Oxaloacetate + L-Glutamate (R00355, EC 2.6.1.1). Catalysed by aspartate aminotransferase, cytoplasmic: SNOG_08795 (SNOG_08796); aspartate aminotransferase, mitochondrial: SNOG_07515.
3. L-Aspartate <=> Oxaloacetate. Reaction R00355 (SNOG_08795, SNOG_07515), as in step 2 of reaction sequence 10.
4. Oxaloacetate <=> (S)-Malate. Reaction R00342 (SNOG_05974, SNOG_09027), as in step 10 of reaction sequence 3.
5. (S)-Malate <=> Pyruvate. (S)-Malate + NAD+ <=> Pyruvate + CO2 + NADH + H+ (R00214, EC 1.1.1.38). Catalysed by malate dehydrogenase (oxaloacetate-decarboxylating): SNOG_09809.
6. Pyruvate <=> L-Alanine. L-Alanine + 2-Oxoglutarate <=> Pyruvate + L-Glutamate (R00258, EC 2.6.1.2). Catalysed by alanine transaminase: SNOG_12441.
7. L-Alanine <=> Pyruvate. Reaction R00258 (SNOG_12441), as in step 6 of reaction sequence 10.
8. Pyruvate => Phosphoenolpyruvate. Reaction R00206. No gene is listed for this step.

[Further reactions]
Crotonoyl-CoA <=> (S)-3-Hydroxybutanoyl-CoA. (S)-3-Hydroxybutanoyl-CoA <=> Crotonoyl-CoA + H2O (R03026, EC 4.2.1.17). Catalysed by enoyl-CoA hydratase: SNOG_08117.
Acetoacetyl-CoA <=> Acetyl-CoA. 2 Acetyl-CoA <=> CoA + Acetoacetyl-CoA (R00238, EC 2.3.1.9). Catalysed by acetyl-CoA C-acetyltransferase: SNOG_04747, SNOG_06364.
D-Erythrose 4-phosphate + Glycerone phosphate => Sedoheptulose 1,7-bisphosphate. Sedoheptulose 1,7-bisphosphate <=> Glycerone phosphate + D-Erythrose 4-phosphate (R01829, EC 4.1.2.13). Catalysed by fructose-bisphosphate aldolase, class II: SNOG_00832, SNOG_08226, SNOG_13232.
Pyruvate => Oxaloacetate. ATP + Pyruvate + HCO3- <=> ADP + Orthophosphate + Oxaloacetate (R00344, EC 6.4.1.1). Catalysed by pyruvate carboxylase: SNOG_03504.
Acetate <=> Acetyl phosphate. ATP + Acetate <=> ADP + Acetyl phosphate (R00315, EC 2.7.2.1). Catalysed by acetate kinase: SNOG_13877.
Acetate => Acetyl-CoA. ATP + Acetate + CoA <=> AMP + Diphosphate + Acetyl-CoA (R00235, EC 6.2.1.1). Catalysed by acetyl-CoA synthetase: SNOG_15648.
Oxaloacetate => Phosphoenolpyruvate. ATP + Oxaloacetate <=> ADP + Phosphoenolpyruvate + CO2 (R00341, EC 4.1.1.49). Catalysed by phosphoenolpyruvate carboxykinase (ATP): SNOG_06290.
(S)-Malate <=> Pyruvate + CO2. (S)-Malate + NADP+ <=> Pyruvate + CO2 + NADPH + H+ (R00216, EC 1.1.1.40). Catalysed by malate dehydrogenase (oxaloacetate-decarboxylating)(NADP+): SNOG_03132 (SNOG_03133).
O-Acetyl-L-serine + Hydrogen sulfide => L-Cysteine. O-Acetyl-L-serine + Hydrogen sulfide <=> L-Cysteine + Acetate (R00897, EC 2.5.1.47). Catalysed by cysteine synthase: SNOG_15527, SNOG_04373 (SNOG_20042); O-acetylhomoserine/O-acetylserine sulfhydrylase: SNOG_01813, SNOG_05823.
D-Ribose 5-phosphate <=> 5-Phospho-alpha-D-ribose 1-diphosphate. ATP + D-Ribose 5-phosphate <=> AMP + 5-Phospho-alpha-D-ribose 1-diphosphate (R01049, EC 2.7.6.1). Catalysed by ribose-phosphate pyrophosphokinase: SNOG_01487, SNOG_07530, SNOG_13292 (SNOG_13293).
2-Methylcitrate => (Z)-But-2-ene-1,2,3-tricarboxylate. 2-Methylcitrate <=> (Z)-But-2-ene-1,2,3-tricarboxylate + H2O (R04424, EC 4.2.1.79). Catalysed by 2-methylcitrate dehydratase: SNOG_07846.
Pyruvate => Acetyl-CoA. Pyruvate + CoA + NAD+ <=> Acetyl-CoA + CO2 + NADH + H+ (R00209, EC 1.2.1.104). Catalysed by pyruvate dehydrogenase E1 component subunit alpha: SNOG_13014; pyruvate dehydrogenase E1 component subunit beta: SNOG_08442; dihydrolipoyl dehydrogenase: SNOG_02707; pyruvate dehydrogenase E2 component (dihydrolipoyllysine-residue acetyltransferase): SNOG_06060.
Butanoyl-CoA => Crotonoyl-CoA. Butanoyl-CoA + FAD <=> FADH2 + Crotonoyl-CoA (R01175, EC 1.3.3.6). Catalysed by acyl-CoA oxidase: SNOG_05063, SNOG_05259.
(S)-3-Hydroxybutanoyl-CoA <=> Acetoacetyl-CoA. (S)-3-Hydroxybutanoyl-CoA + NADP+ <=> Acetoacetyl-CoA + NADPH + H+ (R01976, EC 1.1.1.157). Catalysed by 3-hydroxybutyryl-CoA dehydrogenase: SNOG_08110.
2-Oxoglutarate => Succinyl-CoA. 2-Oxoglutarate + CoA + NAD+ <=> Succinyl-CoA + CO2 + NADH + H+ (R08549, EC 1.2.1.105). Catalysed by 2-oxoglutarate dehydrogenase E1 component: SNOG_14343; dihydrolipoyl dehydrogenase: SNOG_02707; 2-oxoglutarate dehydrogenase E2 component (dihydrolipoamide succinyltransferase): SNOG_14609.
alpha-D-Glucose 6-phosphate <=> beta-D-Fructose 6-phosphate (R02740, EC 5.3.1.9). Catalysed by glucose-6-phosphate isomerase: SNOG_13608.
L-Serine => Ammonia + Pyruvate. L-Serine <=> Pyruvate + Ammonia (R00220, EC 4.3.1.17, 4.3.1.19). Catalysed by threonine dehydratase: SNOG_01120, SNOG_14749; L-serine/L-threonine ammonia-lyase: SNOG_03797, SNOG_09456.
Formate => CO2. Formate + NAD+ <=> H+ + CO2 + NADH (R00519, EC 1.17.1.9). Catalysed by formate dehydrogenase: SNOG_01163.
D-Gluconic acid => 6-Phospho-D-gluconate. ATP + D-Gluconic acid <=> ADP + 6-Phospho-D-gluconate (R01737, EC 2.7.1.12). Catalysed by gluconokinase: SNOG_15078 (SNOG_15079).
Formaldehyde => Formate. S-Formylglutathione + H2O <=> Formate + Glutathione (R00527, EC 3.1.2.12). Catalysed by S-formylglutathione hydrolase: SNOG_00253.
Formaldehyde => Formate. Glutathione + Formaldehyde <=> S-(Hydroxymethyl)glutathione (R06982, EC 4.4.1.22). Catalysed by S-(hydroxymethyl)glutathione synthase: SNOG_01600.
Formaldehyde => Formate. S-(Hydroxymethyl)glutathione + NAD+ <=> S-Formylglutathione + NADH + H+ (R06983, EC 1.1.1.284). Catalysed by S-(hydroxymethyl)glutathione dehydrogenase / alcohol dehydrogenase: SNOG_10471.
Methanol => Formaldehyde. Methanol + Oxygen <=> Formaldehyde + Hydrogen peroxide (R00608, EC 1.1.3.13). Catalysed by alcohol oxidase: SNOG_03029, SNOG_12980, SNOG_13701.
Formamide => Formate + Ammonia. Formamide + H2O <=> Formate + Ammonia (R00524, EC 3.5.1.49). Catalysed by formamidase: SNOG_02699.
D-Glucono-1,5-lactone => D-Gluconic acid. D-Glucono-1,5-lactone + H2O <=> D-Gluconic acid (R01519, EC 3.1.1.17). Catalysed by gluconolactonase: SNOG_09892, SNOG_12135, SNOG_12409.

The pathway described above: Carbon metabolism - Parastagonospora nodorum
KEGG pathway pno01200
Class: Pathway map

Carbon metabolism is the most basic aspect of life. This map presents an overall view of central carbon metabolism, where the number of carbons is shown for each compound denoted by a circle, excluding a cofactor (CoA, CoM, THF, or THMPT) that is replaced by an asterisk. The map contains carbon utilization pathways of glycolysis (map00010), pentose phosphate pathway (map00030), and citrate cycle (map00020), and six known carbon fixation pathways (map00710 and map00720) as well as some pathways of methane metabolism (map00680). The six carbon fixation pathways are: (1) reductive pentose phosphate cycle (Calvin cycle) in plants and cyanobacteria that perform oxygenic photosynthesis, (2) reductive citrate cycle in photosynthetic green sulfur bacteria and some chemolithoautotrophs, (3) 3-hydroxypropionate bi-cycle in photosynthetic green nonsulfur bacteria, two variants of 4-hydroxybutyrate pathways in Crenarchaeota called (4) hydroxypropionate-hydroxybutyrate cycle and (5) dicarboxylate-hydroxybutyrate cycle, and (6) reductive acetyl-CoA pathway in methanogenic bacteria.

[Modules complete in this genome]
Serine biosynthesis, glycerate-3P => serine (M00020)
Formaldehyde assimilation, xylulose monophosphate pathway (M00344)
Citrate cycle, first carbon oxidation, oxaloacetate => 2-oxoglutarate (M00010)
Citrate cycle, second carbon oxidation, 2-oxoglutarate => oxaloacetate (M00011)
Glyoxylate cycle (M00012)
Glycolysis, core module involving three-carbon compounds (M00002)
Pentose phosphate pathway (Pentose phosphate cycle) (M00004)
PRPP biosynthesis, ribose-5P => PRPP (M00005)
Pentose phosphate pathway, oxidative phase, glucose-6P => ribulose-5P (M00006)
Glycolysis (Embden-Meyerhof pathway), glucose => pyruvate (M00001)
Pentose phosphate pathway, non-oxidative phase, fructose-6P => ribose-5P (M00007)
Citrate cycle (TCA cycle, Krebs cycle) (M00009)
Malonate semialdehyde pathway, propanoyl-CoA => acetyl-CoA (M00013)
Glycine cleavage system (M00621)
Pyruvate oxidation, pyruvate => acetyl-CoA (M00307)
